One subsystem of output_orthofinder_from_LF82 (PaulineGHG/aucomana), a genome-scale metabolic model of an organism or community that the file does not name: 4 reactions and 5 genes.

- 2 ATP + hydrogencarbonate + ammonium => 2 ADP + phosphate + carbamoyl phosphate + 2 H+ in the cytosol. Carbamoyl-phosphate synthase, encoded by (UTI89_C0036) or (UTI89_C0037).
- L-ornithine + carbamoyl phosphate <=> H+ + L-citrulline + phosphate in the cytosol. Ornithine carbamoyltransferase chain I (EC213 3), encoded by UTI89_C4860.
- L-aspartate + ATP + L-citrulline => H+ + L-arginino-succinate + diphosphate + AMP in the cytosol. Argininosuccinate synthase, encoded by UTI89_C3604.
- L-arginino-succinate <=> fumarate + L-arginine in the cytosol. Argininosuccinate lyase, encoded by UTI89_C4551.

Genes: UTI89_C4551, UTI89_C3604, UTI89_C4860, UTI89_C0036, UTI89_C0037

Subsystem: urea cycle